Naphthalene degradation in Neisseria meningitidis serogroup B (strain G2136)
Subsystem of Path2Models BMID000000142506, a genome-scale metabolic model of Neisseria meningitidis serogroup B (strain G2136). It holds 2 reactions and 2 genes.
The model assigns no subsystems; reactions are grouped by the KEGG pathway of their KEGG reaction, so a group may be only a fragment of its pathway. Arrows are two-way because the pipeline did not curate directions.

1. 1-hydroxymethylnaphthalene:NAD+ oxidoreductase, EC 1.1.1.1
   H(+) + NADH(2-) + 1-naphthaldehyde <=> (1-naphthyl)methanol + NAD(+)  (intracellular)
   Genes: NMBG2136_0482 or NMBG2136_1209

2. (2-naphthyl)methanol:NAD+ oxidoreductase, EC 1.1.1.1, 1.1.1.90
   H(+) + NADH(2-) + 2-naphthaldehyde <=> (2-naphthyl)methanol + NAD(+)  (intracellular)
   Genes: NMBG2136_0482 or NMBG2136_1209

Genes: NMBG2136_0482, NMBG2136_1209